acetylene degradation in an organism or community that the file does not name
Subsystem of Rectum.out.p_ctg.gfa.seq.fa.len.circular.fa.121 (ParkinsonLab/ChickenGIT_modeling), a genome-scale metabolic model of an organism or community that the file does not name. It holds 21 reactions and 8 genes.

reaction | equation | compartment | EC | gene rule | PMID
rxn00225_c0: ATP:acetate phosphotransferase | ATP + Acetate <-> ADP + Acetylphosphate | cytosol | 2.7.2.1 | Rectum_out_p_ctg_gfa_seq_fa_len_circular_378828_380015 or Rectum_out_p_ctg_gfa_seq_fa_len_circular_380256_381434 | -
rxn00173_c0: acetyl-CoA:phosphate acetyltransferase | Phosphate + Acetyl-CoA <-> CoA + Acetylphosphate | cytosol | 2.3.1.8 | Rectum_out_p_ctg_gfa_seq_fa_len_circular_377806_378795 | -
rxn00543_c0: Ethanol:NAD+ oxidoreductase | NAD + Ethanol <-> H+ + NADH + Acetaldehyde | cytosol | 1.1.1.1 | Rectum_out_p_ctg_gfa_seq_fa_len_circular_1647794_1650373 | -
rxn00171_c0: acetaldehyde:NAD+ oxidoreductase (CoA-acetylating) | NAD + CoA + Acetaldehyde <-> H+ + NADH + Acetyl-CoA | cytosol | 1.2.1.10 | Rectum_out_p_ctg_gfa_seq_fa_len_circular_1647818_1650379 | -
rxn00763_c0: Glycerol:NAD+ oxidoreductase | NAD + Glycerol <-> H+ + NADH + D-Glyceraldehyde | cytosol | 1.1.1.1 | Rectum_out_p_ctg_gfa_seq_fa_len_circular_1647794_1650373 or Rectum_out_p_ctg_gfa_seq_fa_len_circular_435827_436600 | -
rxn00869_c0: butanal:NAD+ oxidoreductase (CoA-acylating) | NAD + CoA + Butanal <-> H+ + NADH + Butyryl-CoA | cytosol | 1.2.1.57 | Rectum_out_p_ctg_gfa_seq_fa_len_circular_1647788_1650367 | -
rxn01530_c0: Retinol:NAD+ oxidoreductase | NAD + Retinol <-> H+ + NADH + Retinal | cytosol | 1.1.1.1 | Rectum_out_p_ctg_gfa_seq_fa_len_circular_1647794_1650373 | -
rxn01710_c0: Propane-1,3-diol:NAD+ 1-oxidoreductase | H+ + NADH + Propanal <-> NAD + Optal | cytosol | 1.1.1.1 | Rectum_out_p_ctg_gfa_seq_fa_len_circular_1647794_1650373 or Rectum_out_p_ctg_gfa_seq_fa_len_circular_599145_598000 | -
rxn01902_c0: Phenylethylalcohol:NAD+ oxidoreductase | NAD + 2-phenylethanol <-> H+ + NADH + alpha-Tolualdehyde | cytosol | 1.1.1.1 | Rectum_out_p_ctg_gfa_seq_fa_len_circular_1647794_1650373 | -
rxn02996_c0: 4-Hydroxyphenylethanol:NAD+ oxidoreductase | NAD + Tyrosol <-> H+ + NADH + 4-Hydroxyphenylacetaldehyde | cytosol | 1.1.1.1 | Rectum_out_p_ctg_gfa_seq_fa_len_circular_1647794_1650373 | -
rxn03282_c0: rxn03282 | NAD + 5beta-Cholestane-3alpha,7alpha,26-triol <-> H+ + NADH + 3alpha,7alpha-Dihydroxy-5beta-cholestan-26-al | cytosol | 1.1.1.1 | Rectum_out_p_ctg_gfa_seq_fa_len_circular_1647794_1650373 | -
rxn03333_c0: 3,4-Dihydroxyphenylethyleneglycol:NAD+ oxidoreductase | NAD + 3,4-Dihydroxyphenylethyleneglycol <-> H+ + NADH + 3,4-Dihydroxymandelaldehyde | cytosol | 1.1.1.1 | Rectum_out_p_ctg_gfa_seq_fa_len_circular_1647794_1650373 | -
rxn03955_c0: 3-Methylbutanol:NAD(P) oxidoreductase | NAD + Isoamyl alcohol <-> H+ + NADH + 3-Methylbutanal | cytosol | 1.1.1.1 | Rectum_out_p_ctg_gfa_seq_fa_len_circular_1647794_1650373 | -
rxn04726_c0: 1-hydroxymethylnaphthalene:NAD+ oxidoreductase | NAD + 1-Naphthalenemethanol <-> H+ + NADH + 1-Naphthaldehyde | cytosol | 1.1.1.1 | Rectum_out_p_ctg_gfa_seq_fa_len_circular_1647794_1650373 | -
rxn04736_c0: (2-naphthyl)methanol:NAD+ oxidoreductase | NAD + (2-Naphthyl)methanol <-> H+ + NADH + 2-Naphthaldehyde | cytosol | 1.1.1.1 | Rectum_out_p_ctg_gfa_seq_fa_len_circular_1647794_1650373 | -
rxn04908_c0: Trichloroethanol:NAD+ oxidoreductase | H+ + NADH + Chloral hydrate -> H2O + NAD + Trichloroethanol | cytosol | 1.1.1.1 | Rectum_out_p_ctg_gfa_seq_fa_len_circular_1647794_1650373 | -
rxn11809_c0: alcophosphamide:NAD+ oxidoreductase | H+ + NADH + Aldophosphamide <-> NAD + Alcophosphamide | cytosol | 1.1.1.1 | Rectum_out_p_ctg_gfa_seq_fa_len_circular_1647794_1650373 | -
rxn11834_c0: 2-phenyl-1,3-propanediol monocarbamate:NAD+ oxidoreductase | NAD + 2-Phenyl-1,3-propanediol monocarbamate <-> H+ + NADH + 3-Carbamoyl-2-phenylpropionaldehyde | cytosol | 1.1.1.1 | Rectum_out_p_ctg_gfa_seq_fa_len_circular_1647794_1650373 | -
rxn11838_c0: 4-hydroxy-5-phenyltetrahydro-1,3-oxazin-2-one:NAD+ oxidoreductase | NAD + 4-Hydroxy-5-phenyltetrahydro-1,3-oxazin-2-one <-> H+ + NADH + 5-Phenyl-1,3-oxazinane-2,4-dione | cytosol | 1.1.1.1 | Rectum_out_p_ctg_gfa_seq_fa_len_circular_1647794_1650373 | -
rxn14054_c0: trans-3-Chloro-2-propene-1-ol:NAD+ oxidoreductase | NAD + trans-3-Chloro-2-propene-1-ol <-> H+ + NADH + 3-Chloroallyl aldehyde | cytosol | 1.1.1.1 | Rectum_out_p_ctg_gfa_seq_fa_len_circular_1647794_1650373 | -
rxn14089_c0: cis-3-Chloro-2-propene-1-ol:NAD+ oxidoreductase | NAD + cis-3-Chloro-2-propene-1-ol <-> H+ + NADH + cis-3-Chloroallyl aldehyde | cytosol | 1.1.1.1 | Rectum_out_p_ctg_gfa_seq_fa_len_circular_1647794_1650373 | -